Biosynthesis of cofactors - Sinorhizobium meliloti 1021 (part 1 of 2)
KEGG pathway sme01240
Organism: Sinorhizobium meliloti 1021 (Prokaryotes > Bacteria > Alphaproteobacteria > Sinorhizobium)
Derived from the reference map by orthology, which does not show that the pathway is active here.
Class: Pathway map

Cobalamin biosynthesis, aerobic, uroporphyrinogen III => precorrin 2 => cobyrinate a,c-diamide (module M00925, complete in this genome)
(1) Uroporphyrinogen III => Precorrin 2. 2 S-Adenosyl-L-methionine + Uroporphyrinogen III <=> 2 S-Adenosyl-L-homocysteine + Precorrin 2 (R03194, EC 2.1.1.107). Catalysed by uroporphyrin-III C-methyltransferase / precorrin-2 dehydrogenase / sirohydrochlorin ferrochelatase: SM_b20987, cysG (SMc01053); uroporphyrin-III C-methyltransferase: cobA (SMc04284).
(2) Precorrin 2 => Precorrin 3A. S-Adenosyl-L-methionine + Precorrin 2 <=> S-Adenosyl-L-homocysteine + Precorrin 3A + H+ (R03948, EC 2.1.1.130). Catalysed by precorrin-2/cobalt-factor-2 C20-methyltransferase: cobI (SMc03191).
(3) Precorrin 3A => Precorrin 3B. Precorrin 3A + Oxygen + NADH + H+ <=> Precorrin 3B + NAD+ + H2O (R05217, EC 1.14.13.83). Catalysed by precorrin-3B synthase: cobG (SMc03193).
(4) Precorrin 3B => Precorrin 4. S-Adenosyl-L-methionine + Precorrin 3B <=> S-Adenosyl-L-homocysteine + Precorrin 4 (R05180, EC 2.1.1.131). Catalysed by precorrin-3B C17-methyltransferase / cobalt-factor III methyltransferase: cobJ (SMc03190).
(5) Precorrin 4 => Precorrin 5. S-Adenosyl-L-methionine + Precorrin 4 <=> S-Adenosyl-L-homocysteine + Precorrin 5 (R05181, EC 2.1.1.133). Catalysed by precorrin-4/cobalt-precorrin-4 C11-methyltransferase: cobM (SMc03187).
(6) Precorrin 5 => Precorrin 6X. Precorrin 6X + Acetate + S-Adenosyl-L-homocysteine <=> Precorrin 5 + S-Adenosyl-L-methionine + H2O (R05219, EC 2.1.1.152). Catalysed by precorrin-6A synthase: cobF (SMc03194).
(7) Precorrin 6X => Precorrin 6Y. Precorrin 6Y + NADP+ <=> Precorrin 6X + NADPH + H+ (R05150, EC 1.3.1.54). Catalysed by precorrin-6A/cobalt-precorrin-6A reductase: cobK (SMc03189).
(8) Precorrin 6Y => Precorrin 8X. 2 S-Adenosyl-L-methionine + Precorrin 6Y <=> 2 S-Adenosyl-L-homocysteine + Precorrin 8X + CO2 (R05149, EC 2.1.1.132). Catalysed by precorrin-6B C5,15-methyltransferase / cobalt-precorrin-6B C5,C15-methyltransferase: cobL (SMc03188).
(9) Precorrin 8X <=> Hydrogenobyrinate (R05177, EC 5.4.99.61). Catalysed by precorrin-8X/cobalt-precorrin-8 methylmutase: cobH (SMc03192).
(10) Hydrogenobyrinate => Hydrogenobyrinate a,c diamide. Hydrogenobyrinate + 2 L-Glutamine + 2 ATP + 2 H2O <=> Hydrogenobyrinate a,c diamide + 2 Orthophosphate + 2 L-Glutamate + 2 ADP (R05224, EC 6.3.5.9). Catalysed by cobyrinic acid a,c-diamide synthase: cobB (SMc04282).
(11) Hydrogenobyrinate a,c diamide => Cob(II)yrinate a,c diamide. Hydrogenobyrinate a,c diamide + Cobalt ion + ATP + H2O <=> Cob(II)yrinate a,c diamide + Orthophosphate + ADP + H+ (R05227, EC 6.6.1.2). Catalysed by cobaltochelatase CobN: cobN (SMc04303); cobaltochelatase CobS: SMc00700; cobaltochelatase CobT: cobT (SMc00701).

Tetrahydrofolate biosynthesis, GTP => THF (module M00126, complete in this genome)
(1) GTP => Formamidopyrimidine nucleoside triphosphate. GTP + H2O <=> Formamidopyrimidine nucleoside triphosphate (R00428, EC 3.5.4.16). Catalysed by GTP cyclohydrolase IA: folE (SMc01005).
(2) Formamidopyrimidine nucleoside triphosphate => 2,5-Diaminopyrimidine nucleoside triphosphate. Formamidopyrimidine nucleoside triphosphate + H2O <=> 2,5-Diaminopyrimidine nucleoside triphosphate + Formate (R05046, EC 3.5.4.16). Catalysed by GTP cyclohydrolase IA: folE.
(3) 2,5-Diaminopyrimidine nucleoside triphosphate <=> 2,5-Diamino-6-(5'-triphosphoryl-3',4'-trihydroxy-2'-oxopentyl)-amino-4-oxopyrimidine (R05048, EC 3.5.4.16). Catalysed by GTP cyclohydrolase IA: folE.
(4) 2,5-Diamino-6-(5'-triphosphoryl-3',4'-trihydroxy-2'-oxopentyl)-amino-4-oxopyrimidine => 7,8-Dihydroneopterin 3'-triphosphate. 7,8-Dihydroneopterin 3'-triphosphate + H2O <=> 2,5-Diamino-6-(5'-triphosphoryl-3',4'-trihydroxy-2'-oxopentyl)-amino-4-oxopyrimidine (R04639, EC 3.5.4.16). Catalysed by GTP cyclohydrolase IA: folE.
(5) 7,8-Dihydroneopterin 3'-triphosphate => Dihydroneopterin phosphate. Reaction R04638. No gene is listed for this step.
(6) Dihydroneopterin phosphate => 7,8-Dihydroneopterin. Reaction R04621. No gene is listed for this step.
Alternative to steps 5-6: 7,8-Dihydroneopterin 3'-triphosphate => 7,8-Dihydroneopterin. 7,8-Dihydroneopterin 3'-triphosphate + 3 H2O <=> 7,8-Dihydroneopterin + 3 Orthophosphate (R04620, EC 3.1.3.1). Catalysed by alkaline phosphatase D: SMc03243.
(7) 7,8-Dihydroneopterin => 6-(Hydroxymethyl)-7,8-dihydropterin. 7,8-Dihydroneopterin <=> Glycolaldehyde + 6-(Hydroxymethyl)-7,8-dihydropterin (R03504, EC 4.1.2.25). Catalysed by 7,8-dihydroneopterin aldolase/epimerase/oxygenase: folB (SMc00463).
(8) 6-(Hydroxymethyl)-7,8-dihydropterin => 6-Hydroxymethyl-7,8-dihydropterin diphosphate. ATP + 6-(Hydroxymethyl)-7,8-dihydropterin <=> AMP + 6-Hydroxymethyl-7,8-dihydropterin diphosphate (R03503, EC 2.7.6.3). Catalysed by 2-amino-4-hydroxy-6-hydroxymethyldihydropteridine diphosphokinase: folK (SMc00465).
(9) From the product of step 7: 6-(Hydroxymethyl)-7,8-dihydropterin => Dihydropteroate. 6-(Hydroxymethyl)-7,8-dihydropterin + 4-Aminobenzoate <=> Dihydropteroate + H2O (R03066, EC 2.5.1.15). Catalysed by dihydropteroate synthase: folP (SMc00462).
(10) From the product of step 8: 6-Hydroxymethyl-7,8-dihydropterin diphosphate => Dihydropteroate. 6-Hydroxymethyl-7,8-dihydropterin diphosphate + 4-Aminobenzoate <=> Diphosphate + Dihydropteroate (R03067, EC 2.5.1.15). Catalysed by dihydropteroate synthase: folP.
(11) Dihydropteroate => Dihydrofolate. ATP + Dihydropteroate + L-Glutamate <=> ADP + Orthophosphate + Dihydrofolate (R02237, EC 6.3.2.12, 6.3.2.17). Catalysed by dihydrofolate synthase / folylpolyglutamate synthase: folC (SMc02763).
(12) Dihydrofolate <=> Tetrahydrofolate. Tetrahydrofolate + NAD+ <=> Dihydrofolate + NADH + H+ (R00936, EC 1.5.1.3). Catalysed by dihydrofolate reductase: folA (SMc01442). Alternatively: Tetrahydrofolate + NADP+ <=> Dihydrofolate + NADPH + H+ (R00939, EC 1.5.1.3). Catalysed by dihydrofolate reductase: folA.

Pyrimidine ribonucleotide biosynthesis, UMP => UDP/UTP,CDP/CTP (module M00052, complete in this genome)
(1) UMP <=> UDP. ATP + UMP <=> ADP + UDP (R00158, EC 2.7.4.22). Catalysed by uridylate kinase: pyrH (SMc02099).
(2) UDP <=> UTP. ATP + UDP <=> ADP + UTP (R00156, EC 2.7.4.6). Catalysed by nucleoside-diphosphate kinase: ndk (SMc00595).
(3) UTP => CTP. ATP + UTP + Ammonia <=> ADP + Orthophosphate + CTP (R00571, EC 6.3.4.2). Catalysed by CTP synthase: pyrG (SMc01025). Alternatively: ATP + UTP + L-Glutamine + H2O <=> ADP + Orthophosphate + CTP + L-Glutamate (R00573, EC 6.3.4.2). Catalysed by CTP synthase: pyrG.
(4) CTP <=> CDP. ATP + CDP <=> ADP + CTP (R00570, EC 2.7.4.6). Catalysed by nucleoside-diphosphate kinase: ndk.

NAD biosynthesis, aspartate => quinolinate => NAD (module M00115, complete in this genome)
(1) L-Aspartate => Iminoaspartate. L-Aspartate + Oxygen <=> Iminoaspartate + Hydrogen peroxide (R00481, EC 1.4.3.16). Catalysed by L-aspartate oxidase: nadB (SMc02599).
(2) Iminoaspartate => Quinolinate. Quinolinate + 2 H2O + Orthophosphate <=> Iminoaspartate + Glycerone phosphate (R04292, EC 2.5.1.72). Catalysed by quinolinate synthase: nadA (SMc02601).
(3) Quinolinate => Nicotinate D-ribonucleotide. Nicotinate D-ribonucleotide + Diphosphate + CO2 <=> Quinolinate + 5-Phospho-alpha-D-ribose 1-diphosphate (R03348, EC 2.4.2.19). Catalysed by nicotinate-nucleotide pyrophosphorylase (carboxylating): nadC (SMc02598).
(4) Nicotinate D-ribonucleotide => Deamino-NAD+. ATP + Nicotinate D-ribonucleotide <=> Diphosphate + Deamino-NAD+ (R03005, EC 2.7.7.18). Catalysed by nicotinate-nucleotide adenylyltransferase: nadD (SMc03778).
(5) Deamino-NAD+ => NAD+. ATP + Deamino-NAD+ + Ammonia <=> AMP + Diphosphate + NAD+ (R00189, EC 6.3.1.5). Catalysed by NAD+ synthase: nadE1 (SM_b20649), nadE2 (SMc00161).

Coenzyme A biosynthesis, pantothenate => CoA (module M00120, complete in this genome)
(1) Pantothenate => D-4'-Phosphopantothenate. ATP + Pantothenate <=> ADP + D-4'-Phosphopantothenate (R03018, EC 2.7.1.33). Catalysed by type I pantothenate kinase: coaA (SMc02567).
(2) D-4'-Phosphopantothenate => (R)-4'-Phosphopantothenoyl-L-cysteine. CTP + D-4'-Phosphopantothenate + L-Cysteine <=> CMP + Diphosphate + (R)-4'-Phosphopantothenoyl-L-cysteine (R04231, EC 6.3.2.5). Catalysed by phosphopantothenoylcysteine decarboxylase / phosphopantothenate---cysteine ligase: coaBC (SMc01161).
(3) (R)-4'-Phosphopantothenoyl-L-cysteine => Pantetheine 4'-phosphate. (R)-4'-Phosphopantothenoyl-L-cysteine <=> Pantetheine 4'-phosphate + CO2 (R03269, EC 4.1.1.36). Catalysed by phosphopantothenoylcysteine decarboxylase / phosphopantothenate---cysteine ligase: coaBC.
(4) Pantetheine 4'-phosphate => Dephospho-CoA. ATP + Pantetheine 4'-phosphate <=> Diphosphate + Dephospho-CoA (R03035, EC 2.7.7.3). Catalysed by pantetheine-phosphate adenylyltransferase: coaD (SMc01209).
(5) Dephospho-CoA => CoA. ATP + Dephospho-CoA <=> ADP + CoA (R00130, EC 2.7.1.24). Catalysed by dephospho-CoA kinase: coaE (SMc02790).

Molybdenum cofactor biosynthesis, GTP => molybdenum cofactor (module M00880, complete in this genome)
(1) GTP => (8S)-3',8-Cyclo-7,8-dihydroguanosine 5'-triphosphate. GTP + S-Adenosyl-L-methionine + Reduced acceptor <=> (8S)-3',8-Cyclo-7,8-dihydroguanosine 5'-triphosphate + 5'-Deoxyadenosine + L-Methionine + Acceptor (R09394, EC 4.1.99.22). Catalysed by GTP 3',8-cyclase: moaA (SMc00144).
(2) (8S)-3',8-Cyclo-7,8-dihydroguanosine 5'-triphosphate => Precursor Z. (8S)-3',8-Cyclo-7,8-dihydroguanosine 5'-triphosphate + H2O <=> Precursor Z + Diphosphate (R11372, EC 4.6.1.17). Catalysed by cyclic pyranopterin monophosphate synthase: moaC (SMc00237).
(3) Precursor Z => Molybdopterin. Precursor Z + 2 Thiocarboxy-[sulfur-carrier protein] <=> Molybdopterin + 2 Sulfur-carrier protein (R09395, EC 2.8.1.12). Catalysed by molybdopterin synthase catalytic subunit: moaE (SMc00599).
(4) Molybdopterin => Adenylated molybdopterin. ATP + Molybdopterin <=> Diphosphate + Adenylated molybdopterin (R09726, EC 2.7.7.75). Catalysed by molybdopterin adenylyltransferase: moaB (SMc00863).
(5) Adenylated molybdopterin => Molybdoenzyme molybdenum cofactor. Adenylated molybdopterin + Molybdate <=> Molybdoenzyme molybdenum cofactor + AMP + H2O (R09735, EC 2.10.1.1). Catalysed by molybdopterin molybdotransferase: moeA (SMc00238).

Adenine ribonucleotide biosynthesis, IMP => ADP,ATP (module M00049, complete in this genome)
(1) IMP => N6-(1,2-Dicarboxyethyl)-AMP. GTP + IMP + L-Aspartate <=> GDP + Orthophosphate + N6-(1,2-Dicarboxyethyl)-AMP (R01135, EC 6.3.4.4). Catalysed by adenylosuccinate synthase: purA (SMc00643).
(2) N6-(1,2-Dicarboxyethyl)-AMP => AMP. N6-(1,2-Dicarboxyethyl)-AMP <=> Fumarate + AMP (R01083, EC 4.3.2.2). Catalysed by adenylosuccinate lyase: purB (SMc00508).
(3) AMP => ADP. ATP + AMP <=> 2 ADP (R00127, EC 2.7.4.3). Catalysed by adenylate kinase: adk (SMc01288).
(4) ADP => ATP. ATP + NDP <=> ADP + Nucleoside triphosphate (R00331, EC 2.7.4.6). Catalysed by nucleoside-diphosphate kinase: ndk.

C1-unit interconversion, prokaryotes (module M00140, complete in this genome)
(1) Tetrahydrofolate => 5,10-Methylenetetrahydrofolate. 5,10-Methylenetetrahydrofolate + Glycine + H2O <=> Tetrahydrofolate + L-Serine (R00945, EC 2.1.2.1). Catalysed by glycine hydroxymethyltransferase: glyA2 (SMa2135), glyA1 (SMc01770).
(2) 5,10-Methylenetetrahydrofolate <=> 5,10-Methenyltetrahydrofolate. 5,10-Methylenetetrahydrofolate + NADP+ <=> 5,10-Methenyltetrahydrofolate + NADPH (R01220, EC 1.5.1.5). Catalysed by methylenetetrahydrofolate dehydrogenase (NADP+) / methenyltetrahydrofolate cyclohydrolase: folD1 (SMc02604), folD2 (SMc03059).
(3) 5,10-Methenyltetrahydrofolate <=> 10-Formyltetrahydrofolate. 5,10-Methenyltetrahydrofolate + H2O <=> 10-Formyltetrahydrofolate + H+ (R01655, EC 3.5.4.9). Catalysed by methylenetetrahydrofolate dehydrogenase (NADP+) / methenyltetrahydrofolate cyclohydrolase: folD1, folD2.
(4) 10-Formyltetrahydrofolate => Tetrahydrofolate. Tetrahydrofolate + Formate + ATP <=> ADP + Orthophosphate + 10-Formyltetrahydrofolate (R00943, EC 6.3.4.3). Catalysed by formate--tetrahydrofolate ligase: fhs (SMc02728).

Lipoic acid biosynthesis, plants and bacteria, octanoyl-ACP => dihydrolipoyl-E2/H (module M00881, complete in this genome)
(1) Octanoyl-[acp] => [Lipoyl-carrier protein E2]-N6-octanoyl-L-lysine. Octanoyl-[acp] + Lipoyl-carrier protein E2 <=> [Lipoyl-carrier protein E2]-N6-octanoyl-L-lysine + Acyl-carrier protein (R12427, EC 2.3.1.181). Catalysed by lipoyl(octanoyl) transferase: lipB (SMc01268).
(2) [Lipoyl-carrier protein E2]-N6-octanoyl-L-lysine => Enzyme N6-(dihydrolipoyl)lysine. [Lipoyl-carrier protein E2]-N6-octanoyl-L-lysine + [Fe-S] cluster scaffold protein carrying a [4Fe-4S]2+ cluster + 2 S-Adenosyl-L-methionine + 2 Reduced [2Fe-2S] ferredoxin + 8 H+ <=> Enzyme N6-(dihydrolipoyl)lysine + [Fe-S] cluster scaffold protein + 2 Hydrogen sulfide + 4 Fe2+ + 2 L-Methionine + 2 5'-Deoxyadenosine + 2 Oxidized [2Fe-2S] ferredoxin (R12423, EC 2.8.1.8). Catalysed by lipoyl synthase: lipA (SMc01037).
(3) From the substrate of step 1: Octanoyl-[acp] => [Glycine cleavage system H]-N6-octanoyl-L-lysine. Octanoyl-[acp] + Glycine cleavage system H <=> [Glycine cleavage system H]-N6-octanoyl-L-lysine + Acyl-carrier protein (R12428, EC 2.3.1.181). Catalysed by lipoyl(octanoyl) transferase: lipB.
(4) [Glycine cleavage system H]-N6-octanoyl-L-lysine => Dihydrolipoylprotein. [Glycine cleavage system H]-N6-octanoyl-L-lysine + [Fe-S] cluster scaffold protein carrying a [4Fe-4S]2+ cluster + 2 S-Adenosyl-L-methionine + 2 Reduced [2Fe-2S] ferredoxin + 8 H+ <=> Dihydrolipoylprotein + [Fe-S] cluster scaffold protein + 2 Hydrogen sulfide + 4 Fe2+ + 2 L-Methionine + 2 5'-Deoxyadenosine + 2 Oxidized [2Fe-2S] ferredoxin (R12424, EC 2.8.1.8). Catalysed by lipoyl synthase: lipA.

Glutathione biosynthesis, glutamate => glutathione (module M00118, complete in this genome)
(1) L-Glutamate => gamma-L-Glutamyl-L-cysteine. ATP + L-Glutamate + L-Cysteine <=> ADP + Orthophosphate + gamma-L-Glutamyl-L-cysteine (R00894, EC 6.3.2.2). Catalysed by glutamate---cysteine ligase: gsh1 (SMc00825).
(2) gamma-L-Glutamyl-L-cysteine => Glutathione. ATP + gamma-L-Glutamyl-L-cysteine + Glycine <=> ADP + Orthophosphate + Glutathione (R00497, EC 6.3.2.3). Catalysed by glutathione synthase: gshB2 (SM_b21586), gshB1 (SMc00419).

Cobalamin biosynthesis, anaerobic, uroporphyrinogen III => sirohydrochlorin => cobyrinate a,c-diamide (module M00924, partly present)
(1) Uroporphyrinogen III => Precorrin 2. Reaction R03194 (SM_b20987, cysG, cobA), as in step 1 of module M00925.
(2) Precorrin 2 => Sirohydrochlorin. Precorrin 2 + NAD+ <=> Sirohydrochlorin + NADH + H+ (R03947, EC 1.3.1.76). Catalysed by uroporphyrin-III C-methyltransferase / precorrin-2 dehydrogenase / sirohydrochlorin ferrochelatase: SM_b20987, cysG.
(3) Sirohydrochlorin => Cobalt-sirohydrochlorin. Reaction R05807. No gene is listed for this step.
(4) Cobalt-sirohydrochlorin => Cobalt-factor III. Cobalt-sirohydrochlorin + S-Adenosyl-L-methionine <=> Cobalt-factor III + S-Adenosyl-L-homocysteine (R05808, EC 2.1.1.151). Catalysed by precorrin-2/cobalt-factor-2 C20-methyltransferase: cobI.
(5) Cobalt-factor III => Cobalt-precorrin 4. S-Adenosyl-L-methionine + Cobalt-factor III + Reduced acceptor <=> S-Adenosyl-L-homocysteine + Cobalt-precorrin 4 + Acceptor (R11580, EC 2.1.1.272). Catalysed by precorrin-3B C17-methyltransferase / cobalt-factor III methyltransferase: cobJ.
(6) Cobalt-precorrin 4 => Cobalt-precorrin 5A. Cobalt-precorrin 4 + S-Adenosyl-L-methionine <=> Cobalt-precorrin 5A + S-Adenosyl-L-homocysteine (R05810, EC 2.1.1.271). Catalysed by precorrin-4/cobalt-precorrin-4 C11-methyltransferase: cobM.
(7) Cobalt-precorrin 5A => Cobalt-precorrin 5B. Cobalt-precorrin 5A + H2O <=> Cobalt-precorrin 5B + Acetaldehyde (R07772, EC 3.7.1.12). Catalysed by cobalt-precorrin 5A hydrolase: cobE (SMc04285).
(8) Cobalt-precorrin 5B => Cobalt-precorrin 6. Reaction R07773. No gene is listed for this step.
(9) Cobalt-precorrin 6 => Cobalt-dihydro-precorrin 6. Cobalt-precorrin 6 + NADH + H+ <=> Cobalt-dihydro-precorrin 6 + NAD+ (R05812, EC 1.3.1.106). Catalysed by precorrin-6A/cobalt-precorrin-6A reductase: cobK.
(10) Cobalt-dihydro-precorrin 6 => Cobalt-precorrin 7. Cobalt-dihydro-precorrin 6 + S-Adenosyl-L-methionine <=> Cobalt-precorrin 7 + S-Adenosyl-L-homocysteine + CO2 (R07774, EC 2.1.1.196). Catalysed by precorrin-6B C5,15-methyltransferase / cobalt-precorrin-6B C5,C15-methyltransferase: cobL.
(11) Cobalt-precorrin 7 => Cobalt-precorrin 8. Cobalt-precorrin 7 + S-Adenosyl-L-methionine <=> Cobalt-precorrin 8 + S-Adenosyl-L-homocysteine (R07775, EC 2.1.1.289). Catalysed by precorrin-6B C5,15-methyltransferase / cobalt-precorrin-6B C5,C15-methyltransferase: cobL.
(12) Cobalt-precorrin 8 <=> Cobyrinate (R05814, EC 5.4.99.60). Catalysed by precorrin-8X/cobalt-precorrin-8 methylmutase: cobH.
(13) Cobyrinate => Cob(II)yrinate a,c diamide. Cobyrinate + 2 L-Glutamine + 2 ATP + 2 H2O <=> Cob(II)yrinate a,c diamide + 2 L-Glutamate + 2 ADP + 2 Orthophosphate (R05815, EC 6.3.5.11). Catalysed by cobyrinic acid a,c-diamide synthase: cobB.

Heme biosynthesis, plants and bacteria, glutamate => heme (module M00121, partly present)
(1) L-Glutamate => L-Glutamyl-tRNA(Glu). tRNA(Glu) + L-Glutamate + ATP <=> L-Glutamyl-tRNA(Glu) + Diphosphate + AMP (R05578, EC 6.1.1.17). Catalysed by glutamyl-tRNA synthetase: gltX (SMc03172).
(2) L-Glutamyl-tRNA(Glu) => (S)-4-Amino-5-oxopentanoate. Reaction R04109. No gene is listed for this step.
(3) (S)-4-Amino-5-oxopentanoate => 5-Aminolevulinate. 5-Aminolevulinate <=> (S)-4-Amino-5-oxopentanoate (R02272, EC 5.4.3.8). Catalysed by glutamate-1-semialdehyde 2,1-aminomutase: SMa0956.
(4) 5-Aminolevulinate => Porphobilinogen. 2 5-Aminolevulinate <=> Porphobilinogen + 2 H2O (R00036, EC 4.2.1.24). Catalysed by porphobilinogen synthase: hemB (SMc01766).
(5) Porphobilinogen => Hydroxymethylbilane. 4 Porphobilinogen + H2O <=> Hydroxymethylbilane + 4 Ammonia (R00084, EC 2.5.1.61). Catalysed by hydroxymethylbilane synthase: hemC (SMc03231).
(6) Hydroxymethylbilane => Uroporphyrinogen III. Hydroxymethylbilane <=> Uroporphyrinogen III + H2O (R03165, EC 4.2.1.75). Catalysed by uroporphyrinogen-III synthase: hemD (SMc03232).
(7) Uroporphyrinogen III => Coproporphyrinogen III. Uroporphyrinogen III <=> Coproporphyrinogen III + 4 CO2 (R03197, EC 4.1.1.37). Catalysed by uroporphyrinogen decarboxylase: hemE (SMc02794).
(8) Coproporphyrinogen III => Protoporphyrinogen IX. Coproporphyrinogen III + Oxygen <=> Protoporphyrinogen IX + 2 CO2 + 2 H2O (R03220, EC 1.3.3.3). Catalysed by coproporphyrinogen III oxidase: hemF (SMc00180). Alternatively: Coproporphyrinogen III + 2 S-Adenosyl-L-methionine <=> Protoporphyrinogen IX + 2 CO2 + 2 L-Methionine + 2 5'-Deoxyadenosine (R06895, EC 1.3.98.3). Catalysed by oxygen-independent coproporphyrinogen III oxidase: hemN (SMa1266).
(9) Protoporphyrinogen IX => Protoporphyrin. Protoporphyrinogen IX + 3 Acceptor <=> Protoporphyrin + 3 Reduced acceptor (R12605, EC 1.3.99.-). Catalysed by protoporphyrinogen IX oxidase: SMc02795.
(10) Protoporphyrin => Heme. Protoporphyrin + Fe2+ <=> Heme + 2 H+ (R00310, EC 4.98.1.1). Catalysed by protoporphyrin/coproporphyrin ferrochelatase: hemH (SMc04019).

Cobalamin biosynthesis, cobyrinate a,c-diamide => cobalamin (module M00122, partly present)
(1) Cob(II)yrinate a,c diamide => Adenosyl cobyrinate a,c diamide. 2 ATP + 2 Cob(II)yrinate a,c diamide + [Reduced NADPH---hemoprotein reductase] <=> 2 Triphosphate + 2 Adenosyl cobyrinate a,c diamide + [Oxidized NADPH---hemoprotein reductase] (R12184, EC 2.5.1.17). Catalysed by cob(I)alamin adenosyltransferase: SMc00731; cob(I)alamin adenosyltransferase: cobO (SMc04302).
(2) Adenosyl cobyrinate a,c diamide => Adenosyl cobyrinate hexaamide. Adenosyl cobyrinate a,c diamide + 4 L-Glutamine + 4 ATP + 4 H2O <=> Adenosyl cobyrinate hexaamide + 4 L-Glutamate + 4 Orthophosphate + 4 ADP (R05225, EC 6.3.5.10). Catalysed by adenosylcobyric acid synthase: cobQ (SMc04309).
(3) Adenosyl cobyrinate hexaamide => Adenosyl cobinamide. ATP + Adenosyl cobyrinate hexaamide + (R)-1-Aminopropan-2-ol <=> ADP + Orthophosphate + Adenosyl cobinamide (R07302, EC 6.3.1.10). Catalysed by cobalamin biosynthesis protein CobC: cobC (SMc04281); adenosylcobinamide-phosphate synthase: cobD (SMc04279).
(4) Adenosyl cobinamide => Adenosyl cobinamide phosphate. Adenosyl cobinamide + ATP <=> Adenosyl cobinamide phosphate + ADP (R05221, EC 2.7.1.156). Catalysed by adenosylcobinamide kinase / adenosylcobinamide-phosphate guanylyltransferase: cobP (SMc04305). Alternatively: Adenosyl cobinamide + GTP <=> Adenosyl cobinamide phosphate + GDP (R06558, EC 2.7.1.156). Catalysed by adenosylcobinamide kinase / adenosylcobinamide-phosphate guanylyltransferase: cobP.
Alternative to steps 3-4: Adenosyl cobyrinate hexaamide => Adenosyl cobinamide phosphate. Adenosyl cobyrinate hexaamide + D-1-Aminopropan-2-ol O-phosphate + ATP <=> Adenosyl cobinamide phosphate + ADP + Orthophosphate (R06529, EC 6.3.1.10). Catalysed by cobalamin biosynthesis protein CobC: cobC; adenosylcobinamide-phosphate synthase: cobD.
(5) Adenosyl cobinamide phosphate => Adenosine-GDP-cobinamide. Adenosyl cobinamide phosphate + GTP <=> Adenosine-GDP-cobinamide + Diphosphate (R05222, EC 2.7.7.62). Catalysed by adenosylcobinamide kinase / adenosylcobinamide-phosphate guanylyltransferase: cobP.
(6) New starting compound: Dimethylbenzimidazole => N1-(5-Phospho-alpha-D-ribosyl)-5,6-dimethylbenzimidazole. Nicotinate D-ribonucleotide + Dimethylbenzimidazole <=> Nicotinate + N1-(5-Phospho-alpha-D-ribosyl)-5,6-dimethylbenzimidazole + H+ (R04148, EC 2.4.2.21). Catalysed by nicotinate-nucleotide--dimethylbenzimidazole phosphoribosyltransferase: cobU (SMc04214).
(7) N1-(5-Phospho-alpha-D-ribosyl)-5,6-dimethylbenzimidazole => alpha-Ribazole. Reaction R04594. No gene is listed for this step.
(8) Adenosine-GDP-cobinamide + alpha-Ribazole => Cobamide coenzyme. Cobamide coenzyme + GMP <=> Adenosine-GDP-cobinamide + alpha-Ribazole (R05223, EC 2.7.8.26). Catalysed by adenosylcobinamide-GDP ribazoletransferase: cobS (SMc04215).

Riboflavin biosynthesis, plants and bacteria, GTP => riboflavin/FMN/FAD (module M00125, partly present)
(1) GTP => 2,5-Diamino-6-(5-phospho-D-ribosylamino)pyrimidin-4(3H)-one. GTP + 4 H2O <=> Formate + 2,5-Diamino-6-(5-phospho-D-ribosylamino)pyrimidin-4(3H)-one + 2 Orthophosphate (R00425, EC 3.5.4.25). Catalysed by 3,4-dihydroxy 2-butanone 4-phosphate synthase / GTP cyclohydrolase II: ribA (SMc00008).
(2) 2,5-Diamino-6-(5-phospho-D-ribosylamino)pyrimidin-4(3H)-one => 5-Amino-6-(5'-phosphoribosylamino)uracil. 2,5-Diamino-6-(5-phospho-D-ribosylamino)pyrimidin-4(3H)-one + H2O <=> 5-Amino-6-(5'-phosphoribosylamino)uracil + Ammonia (R03459, EC 3.5.4.26). Catalysed by diaminohydroxyphosphoribosylaminopyrimidine deaminase / 5-amino-6-(5-phosphoribosylamino)uracil reductase: ribD (SMc01772).
